Cardiolipin Biosynthesis CL(16:0/16:0/18:2(9Z,12Z)/18:0) (SMP0068456, PW069469)

Organism: Mus musculus
Category: Metabolic

Description
Cardiolipin (CL) is an important component of the inner mitochondrial membrane where it constitutes about 20% of the total lipid composition. It is essential for the optimal function of numerous enzymes that are involved in mitochondrial energy metabolism (Wikipedia). Cardiolipin biosynthesis occurs mainly in the mitochondria, but there also exists an alternative synthesis route for CDP-diacylglycerol that takes place in the endoplasmic reticulum. This second route may supplement this pathway. All membrane-localized enzymes are coloured dark green in the image. First, dihydroxyacetone phosphate (or glycerone phosphate) from glycolysis is used by the cytosolic enzyme glycerol-3-phosphate dehydrogenase [NAD(+)] to synthesize sn-glycerol 3-phosphate. Second, the mitochondrial outer membrane enzyme glycerol-3-phosphate acyltransferase esterifies an acyl-group to the sn-1 position of sn-glycerol 3-phosphate to form 1-acyl-sn-glycerol 3-phosphate (lysophosphatidic acid or LPA). Third, the enzyme 1-acyl-sn-glycerol-3-phosphate acyltransferase converts LPA into phosphatidic acid (PA or 1,2-diacyl-sn-glycerol 3-phosphate) by esterifying an acyl-group to the sn-2 position of the glycerol backbone. PA is then transferred to the inner mitochondrial membrane to continue cardiolipin synthesis. Fourth, magnesium-dependent phosphatidate cytidylyltransferase catalyzes the conversion of PA into CDP-diacylglycerol. Fifth, CDP-diacylglycerol--glycerol-3-phosphate 3-phosphatidyltransferase synthesizes phosphatidylglycerophosphate (PGP). Sixth, phosphatidylglycerophosphatase and protein-tyrosine phosphatase dephosphorylates PGP to form phosphatidylglycerol (PG). Last, cardiolipin synthase catalyzes the synthesis of cardiolipin by transferring a phosphatidyl group from a second CDP-diacylglycerol to PG. It requires a divalent metal cation cofactor.

Steps
1. NADH + Dihydroxyacetone phosphate + Hydrogen Ion => NAD + Glycerol 3-phosphate; catalysed by Glycerol-3-phosphate dehydrogenase [NAD(+)], cytoplasmic (Gpd1)
2. Palmityl-CoA + Glycerol 3-phosphate => Coenzyme A + LPA(16:0/0:0); catalysed by Glycerol-3-phosphate acyltransferase 1, mitochondrial (Gpam)
3. Palmityl-CoA + LPA(16:0/0:0) => Coenzyme A + PA(16:0/16:0); catalysed by 1-acyl-sn-glycerol-3-phosphate acyltransferase epsilon (Agpat5)
4. Transport: PA(16:0/16:0) [Mitochondrial Outer Membrane] => PA(16:0/16:0) [Mitochondrial Inner Membrane]
5. Cytidine triphosphate + PA(16:0/16:0) => Pyrophosphate + CDP-DG(16:0/16:0); catalysed by Phosphatidate cytidylyltransferase 2 (Cds2); EC 2.7.7.41
6. Glycerol 3-phosphate + CDP-DG(16:0/16:0) => Cytidine monophosphate + PGP(16:0/16:0); catalysed by CDP-diacylglycerol--glycerol-3-phosphate 3-phosphatidyltransferase, mitochondrial (Pgs1); EC 2.7.8.5
7. Water + PGP(16:0/16:0) => PG(16:0/16:0) + Phosphate; catalysed by Phosphatidylglycerophosphatase and protein-tyrosine phosphatase 1 (Ptpmt1)
8. PG(16:0/16:0) + CDP-DG(18:2(9Z,12Z)/18:0) => Cytidine monophosphate + CL(16:0/16:0/18:2(9Z,12Z)/18:0); catalysed by Cardiolipin synthase (CMP-forming) (Crls1)

Linked pathways
Glycolysis via Dihydroxyacetone phosphate

Proteins
Glycerol-3-phosphate acyltransferase 1, mitochondrial (Gpam, Q61586); Phosphatidylglycerophosphatase and protein-tyrosine phosphatase 1 (Ptpmt1, Q66GT5); CDP-diacylglycerol--glycerol-3-phosphate 3-phosphatidyltransferase, mitochondrial (Pgs1, Q8BHF7); Phosphatidate cytidylyltransferase 2 (Cds2, Q99L43); 1-acyl-sn-glycerol-3-phosphate acyltransferase epsilon (Agpat5, Q9D1E8); Cardiolipin synthase (CMP-forming) (Crls1, Q80ZM8); Glycerol-3-phosphate dehydrogenase [NAD(+)], cytoplasmic (Gpd1, P13707)

Metabolites
CDP-DG(16:0/16:0); CDP-DG(18:2(9Z,12Z)/18:0); CL(16:0/16:0/18:2(9Z,12Z)/18:0); Coenzyme A; Cytidine monophosphate; Cytidine triphosphate; Dihydroxyacetone phosphate; Glycerol 3-phosphate; Hydrogen Ion; LPA(16:0/0:0); NAD; NADH; PA(16:0/16:0); PG(16:0/16:0); PGP(16:0/16:0); Palmityl-CoA; Phosphate; Pyrophosphate; Water